2-Oxocarboxylic acid metabolism - Selenomonas dianae
KEGG pathway sdia01210
Organism: Selenomonas dianae (Prokaryotes > Bacteria > other Bacillota > Selenomonas)
Projected from a reference pathway through KEGG orthologs, so not all of it need apply to this organism.
Class: Pathway map

## Valine/isoleucine biosynthesis, pyruvate => valine / 2-oxobutanoate => isoleucine (module M00019, complete in this genome)
Step 1: Pyruvate => (S)-2-Acetolactate. (S)-2-Acetolactate + CO2 <=> 2 Pyruvate (R00226, EC 2.2.1.6). Catalysed by acetolactate synthase I/II/III large subunit: ilvB (QU667_02205), ilvB (QU667_08385), QU667_10075; acetolactate synthase I/III small subunit: ilvN (QU667_08380), ilvN (QU667_09410).
Step 2: (S)-2-Acetolactate <=> 3-Hydroxy-3-methyl-2-oxobutanoic acid (R05071, EC 1.1.1.86). Catalysed by ketol-acid reductoisomerase: ilvC (QU667_09405).
Step 3: 3-Hydroxy-3-methyl-2-oxobutanoic acid => (R)-2,3-Dihydroxy-3-methylbutanoate. (R)-2,3-Dihydroxy-3-methylbutanoate + NADP+ <=> 3-Hydroxy-3-methyl-2-oxobutanoic acid + NADPH + H+ (R04440, EC 1.1.1.86). Catalysed by ketol-acid reductoisomerase: ilvC.
- Alternative to steps 2-3: (S)-2-Acetolactate => (R)-2,3-Dihydroxy-3-methylbutanoate. (R)-2,3-Dihydroxy-3-methylbutanoate + NADP+ <=> (S)-2-Acetolactate + NADPH + H+ (R04439, EC 1.1.1.86). Catalysed by ketol-acid reductoisomerase: ilvC.
Step 4: (R)-2,3-Dihydroxy-3-methylbutanoate => 3-Methyl-2-oxobutanoic acid. (R)-2,3-Dihydroxy-3-methylbutanoate <=> 3-Methyl-2-oxobutanoic acid + H2O (R04441, EC 4.2.1.9). Catalysed by dihydroxy-acid dehydratase: ilvD (QU667_05630).
Step 5: 3-Methyl-2-oxobutanoic acid <=> L-Valine. L-Valine + 2-Oxoglutarate <=> 3-Methyl-2-oxobutanoic acid + L-Glutamate (R01214, EC 2.6.1.42). Catalysed by branched-chain amino acid aminotransferase: QU667_08715.
Step 6: New starting compound: 2-Oxobutanoate => (S)-2-Aceto-2-hydroxybutanoate. Pyruvate + 2-Oxobutanoate <=> (S)-2-Aceto-2-hydroxybutanoate + CO2 (R08648, EC 2.2.1.6). Catalysed by acetolactate synthase I/II/III large subunit: ilvB, QU667_10075; acetolactate synthase I/III small subunit: ilvN.
Step 7: (S)-2-Aceto-2-hydroxybutanoate <=> (R)-3-Hydroxy-3-methyl-2-oxopentanoate (R05069, EC 1.1.1.86). Catalysed by ketol-acid reductoisomerase: ilvC.
Step 8: (R)-3-Hydroxy-3-methyl-2-oxopentanoate => (R)-2,3-Dihydroxy-3-methylpentanoate. (R)-2,3-Dihydroxy-3-methylpentanoate + NADP+ <=> (R)-3-Hydroxy-3-methyl-2-oxopentanoate + NADPH + H+ (R05068, EC 1.1.1.86). Catalysed by ketol-acid reductoisomerase: ilvC.
Step 9: (R)-2,3-Dihydroxy-3-methylpentanoate => (S)-3-Methyl-2-oxopentanoic acid. (R)-2,3-Dihydroxy-3-methylpentanoate <=> (S)-3-Methyl-2-oxopentanoic acid + H2O (R05070, EC 4.2.1.9). Catalysed by dihydroxy-acid dehydratase: ilvD.
Step 10: (S)-3-Methyl-2-oxopentanoic acid <=> L-Isoleucine. L-Isoleucine + 2-Oxoglutarate <=> (S)-3-Methyl-2-oxopentanoic acid + L-Glutamate (R02199, EC 2.6.1.42). Catalysed by branched-chain amino acid aminotransferase: QU667_08715.

## Ornithine biosynthesis, glutamate => ornithine (module M00028, complete in this genome)
Step 1: L-Glutamate => N-Acetyl-L-glutamate. Acetyl-CoA + L-Glutamate <=> CoA + N-Acetyl-L-glutamate (R00259, EC 2.3.1.1). Catalysed by amino-acid N-acetyltransferase: QU667_05135; glutamate N-acetyltransferase / amino-acid N-acetyltransferase: argJ (QU667_05285).
Step 2: N-Acetyl-L-glutamate => N-Acetyl-L-glutamate 5-phosphate. ATP + N-Acetyl-L-glutamate <=> ADP + N-Acetyl-L-glutamate 5-phosphate (R02649, EC 2.7.2.8). Catalysed by acetylglutamate kinase: argB (QU667_05290).
Step 3: N-Acetyl-L-glutamate 5-phosphate => N-Acetyl-L-glutamate 5-semialdehyde. N-Acetyl-L-glutamate 5-semialdehyde + Orthophosphate + NADP+ <=> N-Acetyl-L-glutamate 5-phosphate + NADPH + H+ (R03443, EC 1.2.1.38). Catalysed by N-acetyl-gamma-glutamyl-phosphate reductase: argC (QU667_05280).
Step 4: N-Acetyl-L-glutamate 5-semialdehyde => N-Acetylornithine. N-Acetylornithine + 2-Oxoglutarate <=> N-Acetyl-L-glutamate 5-semialdehyde + L-Glutamate (R02283, EC 2.6.1.11). Catalysed by acetylornithine/N-succinyldiaminopimelate aminotransferase: QU667_05295.
Step 5: N-Acetylornithine => L-Ornithine. N-Acetylornithine + L-Glutamate <=> L-Ornithine + N-Acetyl-L-glutamate (R02282, EC 2.3.1.35). Catalysed by glutamate N-acetyltransferase / amino-acid N-acetyltransferase: argJ.

## Leucine biosynthesis, 2-oxoisovalerate => 2-oxoisocaproate (module M00432, complete in this genome)
Step 1: 3-Methyl-2-oxobutanoic acid + Acetyl-CoA => alpha-Isopropylmalate. alpha-Isopropylmalate + CoA <=> Acetyl-CoA + 3-Methyl-2-oxobutanoic acid + H2O (R01213, EC 2.3.3.13). Catalysed by 2-isopropylmalate synthase: QU667_03395.
Step 2: alpha-Isopropylmalate => (2R,3S)-3-Isopropylmalate. alpha-Isopropylmalate <=> 2-Isopropylmaleate + H2O (R03968, EC 4.2.1.33). Catalysed by 3-isopropylmalate/(R)-2-methylmalate dehydratase large subunit: leuC (QU667_09400); 3-isopropylmalate/(R)-2-methylmalate dehydratase small subunit: QU667_09395. Then: (2R,3S)-3-Isopropylmalate <=> 2-Isopropylmaleate + H2O (R04001, EC 4.2.1.33). Catalysed by 3-isopropylmalate/(R)-2-methylmalate dehydratase large subunit: leuC; 3-isopropylmalate/(R)-2-methylmalate dehydratase small subunit: QU667_09395.
Step 3: (2R,3S)-3-Isopropylmalate => 4-Methyl-2-oxopentanoate. (2R,3S)-3-Isopropylmalate + NAD+ <=> (2S)-2-Isopropyl-3-oxosuccinate + NADH + H+ (R04426, EC 1.1.1.85). Catalysed by 3-isopropylmalate dehydrogenase: leuB (QU667_09390). Then: 4-Methyl-2-oxopentanoate + CO2 <=> (2S)-2-Isopropyl-3-oxosuccinate (R01652). Non-enzymatic.

## Isoleucine biosynthesis, pyruvate => 2-oxobutanoate (module M00535, partly present)
Step 1: Pyruvate => (R)-2-Methylmalate. Reaction R07399. No gene is listed for this step.
Step 2: (R)-2-Methylmalate => 2-Methylmaleate. (R)-2-Methylmalate <=> 2-Methylmaleate + H2O (R03896, EC 4.2.1.35). Catalysed by 3-isopropylmalate/(R)-2-methylmalate dehydratase large subunit: leuC; 3-isopropylmalate/(R)-2-methylmalate dehydratase small subunit: QU667_09395.
Step 3: 2-Methylmaleate => D-erythro-3-Methylmalate. 2-Methylmaleate + H2O <=> D-erythro-3-Methylmalate (R03898, EC 4.2.1.35). Catalysed by 3-isopropylmalate/(R)-2-methylmalate dehydratase large subunit: leuC; 3-isopropylmalate/(R)-2-methylmalate dehydratase small subunit: QU667_09395.
Step 4: D-erythro-3-Methylmalate => 2-Oxobutanoate. 2-Oxobutanoate + CO2 + NADH + H+ <=> D-erythro-3-Methylmalate + NAD+ (R00994, EC 1.1.1.85). Catalysed by 3-isopropylmalate dehydrogenase: leuB.

## Further reactions
- L-Aspartate => 4-Phospho-L-aspartate. ATP + L-Aspartate <=> ADP + 4-Phospho-L-aspartate (R00480, EC 2.7.2.4). Catalysed by aspartate kinase: QU667_05400.
- 4-Phospho-L-aspartate => L-Aspartate 4-semialdehyde. L-Aspartate 4-semialdehyde + Orthophosphate + NADP+ <=> 4-Phospho-L-aspartate + NADPH + H+ (R02291, EC 1.2.1.11). Catalysed by aspartate-semialdehyde dehydrogenase: QU667_08140.
- Links 2-Oxoglutarate + L-Phenylalanine and L-Glutamate + Phenylpyruvate. L-Phenylalanine + 2-Oxoglutarate <=> Phenylpyruvate + L-Glutamate (R00694, EC 2.6.1.1). Catalysed by aspartate aminotransferase: QU667_03545.
- Links 2-Oxoglutarate + L-Tyrosine and L-Glutamate + 3-(4-Hydroxyphenyl)pyruvate. L-Tyrosine + 2-Oxoglutarate <=> 3-(4-Hydroxyphenyl)pyruvate + L-Glutamate (R00734, EC 2.6.1.1). Catalysed by aspartate aminotransferase: QU667_03545.
- 2-Oxoglutarate => Succinyl-CoA. 2 Reduced ferredoxin + Succinyl-CoA + CO2 + 2 H+ <=> 2 Oxidized ferredoxin + 2-Oxoglutarate + CoA (R01197, EC 1.2.7.11, 1.2.7.3). Catalysed by 2-oxoglutarate/2-oxoacid ferredoxin oxidoreductase subunit alpha: QU667_00755; 2-oxoglutarate/2-oxoacid ferredoxin oxidoreductase subunit beta: QU667_00750; 2-oxoglutarate ferredoxin oxidoreductase subunit delta: QU667_00760; 2-oxoglutarate ferredoxin oxidoreductase subunit gamma: QU667_00745.
- Pyruvate => Acetyl-CoA. 2 Reduced ferredoxin + Acetyl-CoA + CO2 + 2 H+ <=> 2 Oxidized ferredoxin + Pyruvate + CoA (R01196, EC 1.2.7.1, 1.2.7.11). Catalysed by 2-oxoglutarate/2-oxoacid ferredoxin oxidoreductase subunit alpha: QU667_00755; 2-oxoglutarate/2-oxoacid ferredoxin oxidoreductase subunit beta: QU667_00750; pyruvate-ferredoxin/flavodoxin oxidoreductase: nifJ (QU667_05065).
- Pyruvate => Acetyl-CoA. Pyruvate + CoA + Oxidized flavodoxin <=> Acetyl-CoA + CO2 + Reduced flavodoxin (R10866, EC 1.2.8.1). Catalysed by pyruvate-ferredoxin/flavodoxin oxidoreductase: nifJ.
- 2-Oxobutanoate <=> (S)-2-Aminobutanoate. (S)-2-Aminobutanoate + 2-Oxoglutarate <=> 2-Oxobutanoate + L-Glutamate (R10991, EC 2.6.1.42). Catalysed by branched-chain amino acid aminotransferase: QU667_08715.
- Oxaloacetate <=> L-Aspartate. L-Aspartate + 2-Oxoglutarate <=> Oxaloacetate + L-Glutamate (R00355, EC 2.6.1.1). Catalysed by aspartate aminotransferase: QU667_03545.
- alpha-Isopropylmalate => (2R,3S)-3-Isopropylmalate. (2R,3S)-3-Isopropylmalate <=> alpha-Isopropylmalate (R10170, EC 4.2.1.33). Catalysed by 3-isopropylmalate/(R)-2-methylmalate dehydratase large subunit: leuC; 3-isopropylmalate/(R)-2-methylmalate dehydratase small subunit: QU667_09395.
- (2R,3S)-3-Isopropylmalate => 4-Methyl-2-oxopentanoate. (2R,3S)-3-Isopropylmalate + NAD+ <=> 4-Methyl-2-oxopentanoate + CO2 + NADH + H+ (R10052, EC 1.1.1.85). Catalysed by 3-isopropylmalate dehydrogenase: leuB.
- 4-Methyl-2-oxopentanoate <=> L-Leucine. L-Leucine + 2-Oxoglutarate <=> 4-Methyl-2-oxopentanoate + L-Glutamate (R01090, EC 2.6.1.42). Catalysed by branched-chain amino acid aminotransferase: QU667_08715.
- 2-(2'-Methylthio)ethylmalic acid <=> 3-(2'-Methylthio)ethylmalic acid (R08620, EC 4.2.1.170). Catalysed by 3-isopropylmalate/(R)-2-methylmalate dehydratase large subunit: leuC.
- Links 2-Oxo-5-methylthiopentanoic acid and Homomethionine. 2-Oxo-5-methylthiopentanoic acid + L-Amino acid <=> Homomethionine + 2-Oxo acid (R08622, EC 2.6.1.-). Catalysed by branched-chain amino acid aminotransferase: QU667_08715.
- 2-(3'-Methylthio)propylmalic acid <=> 3-(3'-Methylthio)propylmalic acid (R08624, EC 4.2.1.170). Catalysed by 3-isopropylmalate/(R)-2-methylmalate dehydratase large subunit: leuC.
- Links 2-Oxo-6-methylthiohexanoic acid and Dihomomethionine. 2-Oxo-6-methylthiohexanoic acid + L-Amino acid <=> Dihomomethionine + 2-Oxo acid (R08626, EC 2.6.1.-). Catalysed by branched-chain amino acid aminotransferase: QU667_08715.
- 2-(4'-Methylthio)butylmalic acid <=> 3-(4'-Methylthio)butylmalic acid (R08628, EC 4.2.1.170). Catalysed by 3-isopropylmalate/(R)-2-methylmalate dehydratase large subunit: leuC.
- 2-(5'-Methylthio)pentylmalic acid <=> 3-(5'-Methylthio)pentylmalic acid (R08634, EC 4.2.1.170). Catalysed by 3-isopropylmalate/(R)-2-methylmalate dehydratase large subunit: leuC.
- 2-(6'-Methylthio)hexylmalic acid <=> 3-(6'-Methylthio)hexylmalic acid (R08641, EC 4.2.1.170). Catalysed by 3-isopropylmalate/(R)-2-methylmalate dehydratase large subunit: leuC.
- 2-(7'-Methylthio)heptylmalic acid <=> 3-(7'-Methylthio)heptylmalic acid (R08645, EC 4.2.1.170). Catalysed by 3-isopropylmalate/(R)-2-methylmalate dehydratase large subunit: leuC.

## Modules complete in this genome
- Valine/isoleucine biosynthesis, pyruvate => valine / 2-oxobutanoate => isoleucine (M00019)
- Ornithine biosynthesis, glutamate => ornithine (M00028)
- Citrate cycle, second carbon oxidation, 2-oxoglutarate => oxaloacetate (M00011)
- Leucine biosynthesis, 2-oxoisovalerate => 2-oxoisocaproate (M00432)
- Pyruvate oxidation, pyruvate => acetyl-CoA (M00307)
